Lysine metabolism in Saccharomyces cerevisiae S288C
Subsystem of tarmodooiiiuuu (hongzhonglu/AlphaGEM), a genome-scale metabolic model of Saccharomyces cerevisiae S288C. It holds 8 reactions and 10 genes.

1. 2-aminoadipate transaminase, EC 2.6.1.39, 2.6.1.57, 2.6.1.7
   2-oxoadipic acid + L-glutamate <=> 2-oxoglutarate + L-2-aminoadipate  (cytosol)
   Genes: O94431 or O14192 or O14209
   Evidence: PMID 10714900, 19342587

2. L-aminoadipate-semialdehyde dehydrogenase (NADPH), EC 1.2.1.31, 1.2.1.95, 2.7.8.7
   ATP + H+ + L-2-aminoadipate + NADPH => AMP + diphosphate + L-allysine + NADP(+)  (cytosol)
   Genes: P40976 and Q10474
   Evidence: PMID 3928261

3. saccharopine dehydrogenase (NADP, L-glutamate forming), EC 1.5.1.10
   H+ + L-allysine + L-glutamate + NADPH => H2O + L-saccharopine + NADP(+)  (cytosol)
   Genes: O59711
   Evidence: PMID 3123231

4. saccharopine dehydrogenase (NAD, L-lysine forming), EC 1.5.1.7
   H2O + L-saccharopine + NAD => 2-oxoglutarate + H+ + L-lysine + NADH  (cytosol)
   Genes: Q09694
   Evidence: PMID 3928261

5. 2-methylcitrate dehydratase, EC 4.2.1.36
   homocitrate <=> but-1-ene-1,2,4-tricarboxylic acid + H2O  (mitochondrion)
   Genes: Q9UT74
   Evidence: PMID 5908136
   Note: MetaNetX ID curated (PR #220)

6. homoacontinate hydratase, EC 4.2.1.36
   but-1-ene-1,2,4-tricarboxylic acid + H2O <=> homoisocitrate  (mitochondrion)
   Genes: Q9P7D4 or Q9UT74
   Evidence: PMID 2507177

7. homoisocitrate dehydrogenase, EC 1.1.1.87
   homoisocitrate + NAD => 2-oxoadipic acid + CO2 + NADH  (mitochondrion)
   Genes: O14104
   Evidence: PMID 10714900
   Note: model.S(606,430) curated (PR #222)

8. citrate hydroxymutase, EC 4.2.1.-
   citrate <=> isocitrate  (mitochondrion)
   Genes: Q9P7D4
   Note: added after new annotation (PR #142)